Organism: Homo sapiens
Category: Metabolite Pathway / Metabolic

## Steps
1. NADH + Dihydroxyacetone phosphate + Hydrogen Ion => NAD + Glycerol 3-phosphate; enzyme: Glycerol-3-phosphate dehydrogenase [NAD(+)], cytoplasmic (GPD1)
2. Palmityl-CoA + Glycerol 3-phosphate => Coenzyme A + LPA(16:0/0:0); enzyme: Glycerol-3-phosphate acyltransferase 1, mitochondrial (GPAM)
3. LPA(16:0/0:0) + gamma-Linolenoyl-CoA => Coenzyme A + PA(16:0/18:3(6Z,9Z,12Z)); enzyme: 1-acyl-sn-glycerol-3-phosphate acyltransferase alpha (AGPAT1)
4. PA(16:0/18:3(6Z,9Z,12Z)) + Water => DG(16:0/18:3(6Z,9Z,12Z)/0:0) + Phosphate; enzyme: Phosphatidate phosphatase LPIN1 (LPIN1)
5. DG(16:0/18:3(6Z,9Z,12Z)/0:0) + Docosanoyl-CoA => Coenzyme A + TG(16:0/18:3(6Z,9Z,12Z)/22:0); enzyme: Diacylglycerol O-acyltransferase 1 (DGAT1)

## Linked pathways
Glycolysis via Dihydroxyacetone phosphate

## Proteins
1-acyl-sn-glycerol-3-phosphate acyltransferase alpha (AGPAT1, Q99943); Diacylglycerol O-acyltransferase 1 (DGAT1, O75907); Glycerol-3-phosphate acyltransferase 1, mitochondrial (GPAM, Q9HCL2); Glycerol-3-phosphate dehydrogenase [NAD(+)], cytoplasmic (GPD1, P21695); Phosphatidate phosphatase LPIN1 (LPIN1, Q14693)

## Metabolites
Coenzyme A; DG(16:0/18:3(6Z,9Z,12Z)/0:0); Dihydroxyacetone phosphate; Docosanoyl-CoA; Glycerol 3-phosphate; Hydrogen Ion; LPA(16:0/0:0); NAD; NADH; PA(16:0/18:3(6Z,9Z,12Z)); Palmityl-CoA; Phosphate; TG(16:0/18:3(6Z,9Z,12Z)/22:0); Water; gamma-Linolenoyl-CoA

## Description
A triglyceride (TG, triacylglycerol, TAG, or triacylglyceride) is an ester derived from glycerol and three fatty acids. Triglycerides are the main constituents of body fat in humans and other animals, as well as vegetable fat. They are also present in the blood to enable the bidirectional transference of adipose fat and blood glucose from the liver, and are a major component of human skin oils. (Wikipedia) De novo biosynthesis of triglycerides is also known as the phosphatidic acid pathway, and it is mainly associated with the liver and adipose tissue. All membrane-localized enzymes are coloured dark green in the image. First, dihydroxyacetone phosphate (or glycerone phosphate) from glycolysis is used by the cytosolic enzyme glycerol-3-phosphate dehydrogenase [NAD(+)] to synthesize sn-glycerol 3-phosphate. Second, the mitochondrial outer membrane enzyme glycerol-3-phosphate acyltransferase esterifies an acyl-group to the sn-1 position of sn-glycerol 3-phosphate to form 1-acyl-sn-glycerol 3-phosphate (lysophosphatidic acid or LPA). The next three steps are localized to the endoplasmic reticulum membrane. The enzyme 1-acyl-sn-glycerol-3-phosphate acyltransferase converts LPA into phosphatidic acid (1,2-diacyl-sn-glycerol 3-phosphate) by esterifying an acyl-group to the sn-2 position of the glycerol backbone. Next, magnesium-dependent phosphatidate phosphatase catalyzes the conversion of phosphatidic acid into diacylglycerol. Last, the enzyme diacylglycerol O-acyltransferase synthesizes triacylglycerol from diacylglycerol and a fatty acyl-CoA.

## References
PMID 18238778, PMID 21873652, PMID 16214399, PMID 8944226, PMID 24549054, PMID 7772607, PMID 14702039, PMID 17974005

Pathway: De Novo Triacylglycerol Biosynthesis TG(16:0/18:3(6Z,9Z,12Z)/22:0) (SMP0017974, PW018849)